Starch and sucrose metabolism in Bifidobacterium ruminantium
Subsystem of 78346.15 (emmamglass/ProbioticsAndWomensHealth), a genome-scale metabolic model of Bifidobacterium ruminantium. It holds 13 reactions and 32 genes.
The model file names no subsystems; reactions are grouped by the subsystem or pathway that their identifiers have in BiGG, VMH, KEGG or MetaCyc, so a group may be only a fragment of its pathway.
The model names genes by KEGG entries, such as badl:BADO_1447. These are probably homologs, not this organism's own genes.

- Maltose + H2O <-> 2 ALPHA-D-GLUCOSE in the cytosol. maltose glucohydrolase (EC 3.2.1.20), encoded by badl:BADO_1447 or bbru:Bbr_1857 or ark:D6B99_07760 or ane:AN27039_2097 or bad:BAD_1561 or bad:BAD_0971.
- H2O + Sucrose <-> FRUCTOSE + ALPHA-D-GLUCOSE in the cytosol. R06088 (EC 3.2.1.20, 3.2.1.26, 3.2.1.48), encoded by badl:BADO_1447 or bbru:Bbr_1857 or ark:D6B99_07760 or bad:BAD_1325 or ane:AN27039_2097 or bad:BAD_1150 or bad:BAD_1561 or bad:BAD_0971.
- Brachiose + H2O <-> beta-D-Glucose + ALPHA-D-GLUCOSE in the cytosol. Isomaltose 6-alpha-D-glucanohydrolase (EC 3.2.1.10), encoded by bado:BBMN23_1743.
- CELB + H2O <-> 2 beta-D-Glucose in the cytosol. Cellobiose Glucohydrolase (EC 3.2.1.21), encoded by badl:BADO_1725 or blf:BLIF_1964 or noa:BKM31_32915 or bde:BDP_2254 or now:GBF35_11770 or badl:BADO_0074 or bado:BBMN23_1375 or bad:BAD_1287 or bado:BBMN23_1779 or bde:BDP_1657.
- Glucose-1-phosphate + beta-D-Glucose -> beta-Cellobiose + Phosphate in the cytosol. Cellobiose:Phosphate Alpha-D-Glucosyltransferase (EC 2.4.1.20), encoded by bde:BDP_2127.
- ATP + FRUCTOSE <-> ADP + H+ + 6-O-phosphonato-beta-D-fructofuranose in the cytosol. Hexokinase (EC 2.7.1.1, 2.7.1.4), encoded by bad:BAD_1096.
- D-Glucoside + H2O <-> ROH + D-Glucose in the cytosol. D-Glucoside glucohydrolase (EC 3.2.1.21), encoded by badl:BADO_1725 or blf:BLIF_1964 or noa:BKM31_32915 or bde:BDP_2254 or now:GBF35_11770 or badl:BADO_0074 or bado:BBMN23_1375 or bad:BAD_1287 or bado:BBMN23_1779 or bde:BDP_1657.
- beta-D-Glucose 1-phosphate <-> beta-D-Glucose 6-phosphate in the cytosol. beta-D-Glucose 1-phosphate 1,6-phosphomutase (EC 5.4.2.6), encoded by zpr:ZPR_0825 or aarg:Aargi30884_05980.
- Sucrose + Protein N-pros-phosphohistidine <-> 6-Phosphosucrose + Protein histidine in the cytosol. R06212 (EC 2.7.1.69), encoded by sga:GALLO_1892.
- 6-Phosphosucrose + H2O <-> D-glucose-6-phosphate + D-Fructose in the cytosol. Beta-Fructofuranosidase (EC 3.2.1.26), encoded by bad:BAD_1325 or bad:BAD_1150.
- Phosphate + Sucrose <-> D-Fructose + Glucose-1-phosphate in the cytosol. Sucrose:Phosphate Alpha-D-Glucosyltransferase (EC 2.4.1.7), encoded by badl:BADO_0067.
- Glucose-1-phosphate + Amylose <-> Phosphate + Starch in the cytosol. 1,4-alpha-D-Glucan:orthophosphate alpha-D-glucosyltransferase (EC 2.4.1.1), encoded by badl:BADO_0754 or bad:BAD_0708 or bad:BAD_0308 or bado:BBMN23_1724 or badl:BADO_1446 or badl:BADO_0020.
- ATP + Glucose-1-phosphate -> ADPglucose + PPi in the cytosol. Adenosine Diphosphate Glucose Pyrophosphorylase (EC 2.7.7.27), encoded by bpsc:BBPC_0815.

Genes: badl:BADO_1447, bbru:Bbr_1857, ark:D6B99_07760, ane:AN27039_2097, bad:BAD_1561, bad:BAD_0971, bad:BAD_1325, bad:BAD_1150, badl:BADO_1725, blf:BLIF_1964, noa:BKM31_32915, bde:BDP_2254, now:GBF35_11770, badl:BADO_0074, bado:BBMN23_1375, bad:BAD_1287, bado:BBMN23_1779, bde:BDP_1657, badl:BADO_0754, bad:BAD_0708, bad:BAD_0308, bado:BBMN23_1724, badl:BADO_1446, badl:BADO_0020, bde:BDP_2127, bpsc:BBPC_0815, zpr:ZPR_0825, aarg:Aargi30884_05980, sga:GALLO_1892, bad:BAD_1096, bado:BBMN23_1743, badl:BADO_0067